Nicotinate and nicotinamide metabolism in an organism or community that the file does not name
Subsystem of Rectum.out.p_ctg.gfa.seq.fa.len.linear.fa.bin.1282 (ParkinsonLab/ChickenGIT_modeling), a genome-scale metabolic model of an organism or community that the file does not name. It holds 6 reactions.
The model file names no subsystems; reactions are grouped by the subsystem or pathway that their identifiers have in BiGG, VMH, KEGG or MetaCyc, so a group may be only a fragment of its pathway.

1. ATP:NAD+ 2'-phosphotransferase (rxn00077_c0), EC 2.7.1.23
   ATP + NAD -> ADP + H+ + NADP  (cytosol)

2. Nicotinate-nucleotide:pyrophosphate phosphoribosyltransferase (carboxylating) (rxn02402_c0), EC 2.4.2.19
   H+ + PRPP + Quinolinate -> PPi + CO2 + Nicotinate ribonucleotide  (cytosol)

3. ATP:nicotinamide-nucleotide adenylyltransferase (rxn02155_c0), EC 2.7.7.18
   ATP + Nicotinate ribonucleotide <-> PPi + Deamido-NAD  (cytosol)

4. deamido-NAD+:ammonia ligase (AMP-forming) (rxn00138_c0), EC 6.3.1.5
   ATP + NH3 + Deamido-NAD -> 2 H+ + AMP + PPi + NAD  (cytosol)

5. N-Ribosylnicotinamide:orthophosphate ribosyltransferase (rxn01646_c0), EC 2.4.2.1
   Phosphate + N-Ribosylnicotinamide -> H+ + Ribose 1-phosphate + Nicotinamide  (cytosol)

6. Nicotinamide amidohydrolase (rxn00938_c0), EC 3.5.1.19
   H2O + Nicotinamide -> NH3 + Niacin  (cytosol)